# Cardiolipin Biosynthesis CL(10:0/15:1(9Z)/23:1(11Z)/24:1(9Z)) (SMP0004361, PW005159)

Organism: Saccharomyces cerevisiae
Category: Metabolic

## Summary
The biosynthesis of cardiolipin (CL) begins in the endoplasmic reticulum. Glycerone phosphate interacts with an NADPH resulting in the release of NADP and glycerol 3-phosphate. Glycerol 3-phosphate reacts with glycerol-3-phosphate O-acyltransferase resulting in the release of 1-acyl-sn-glycerol 3-phosphate (lysophosphatidic acid or LysoPA). The resulting compound reacts with an acyl-CoA via lysophosphatidate acyltransferase, resulting in the release of a phosphatidic acid (PA or 1,2-diacyl-sn-glycerol 3-phosphate). Phosphatidic acid is transported to the mitochondrial outer membrane. Once in, it gets transported into the mitochondrial inner membrane. The phosphatidic acid reacts with cytidine triphosphate through a phosphatidate cytidyltransferase resulting in the release of a CDP-diacylglycerol (CDP-DG). The resulting compound reacts with a glycerol 3-phosphate through a CDP-diacylglycerol-glycerol-3-phosphate 3-phosphatidyltransferase resulting in the release of cytidine monophosphate and phosphatidylglycerophosphate (PGP). PGP reacts with phosphatidylglycerophosphatase GEP4 resulting in the release of phosphatidylglycerol (PG). PG reacts with a CDP-DG through a cardiolipin synthase resulting in the release of CL and cytidine monophosphate. Cardiolipin remodelling begins with the removal of an acyl chain to form 1-monolysocardiolipin (1-MLCL) via the lipase Cld1p. This is followed by the enzyme Taz1p transferring an acyl chain from a phospholipid (e.g. phosphatidylcholine) to reform cardiolipin.

## Proteins
Glycerol-3-phosphate O-acyltransferase 2 (GPT2, P36148); Glycerol-3-phosphate O-acyltransferase 1 (SCT1, P32784); acyl-CoA:lyso-phospholipid acyltransferase (ALE1, Q08548); Probable 1-acyl-sn-glycerol-3-phosphate acyltransferase (SLC1, P33333); Lipase 4 (TGL4, P36165); Lysophosphatidic acid:oleoyl-CoA acyltransferase 1 (LOA1, Q06508); Lipase 5 (TGL5, Q12043); CDP-diacylglycerol--glycerol-3-phosphate 3-phosphatidyltransferase (PGS1, P25578); Phosphatidate cytidylyltransferase, mitochondrial (TAM41, P53230); Phosphatidylglycerophosphatase GEP4, mitochondrial (GEP4, P38812); Protein UPS1, mitochondrial (UPS1, Q05776); Mitochondrial distribution and morphology protein 34 (MDM34, P53083); Phosphatidate cytidylyltransferase (CDS1, P38221); Mitochondrial distribution and morphology protein 35 (MDM35, O60200); Maintenance of mitochondrial morphology protein 1 (MMM1, P41800); Mitochondrial distribution and morphology protein 10 (MDM10, P18409); Mitochondrial distribution and morphology protein 12 (MDM12, Q92328); Cardiolipin synthase (CMP-forming) (CRD1, Q07560); lipase Cldp1 (CENPK1137D_3078, N1P9W4); transacylase Taz1p (CENPK1137D_1833, N1NWI7)

## Metabolites
(2E)-Hexadecenoyl-CoA; 1-MLCL(0:0/16:0/16:0/16:0); 1-palmitoylglycerol 3-phosphate; 2-MLCL(16:0/16:0/16:0/0:0); CDP-DG(10:0/15:1(9Z)); CDP-DG(23:1(11Z)/24:1(9Z)); CL(10:0/15:1(9Z)/23:1(11Z)/24:1(9Z)); Coenzyme A; Cytidine monophosphate; Cytidine triphosphate; Glycerol 3-phosphate; Glycerone phosphate; Hydrogen Ion; NADP; NADPH; PA(10:0/15:1(9Z)); PG(16:0/16:0); PGP(16:0/16:0); Palmityl-CoA; Phosphate; Pyrophosphate; Water

## Steps
1. Hydrogen Ion + Glycerone phosphate + NADPH => NADP + Glycerol 3-phosphate
2. (2E)-Hexadecenoyl-CoA + Glycerol 3-phosphate => Coenzyme A + 1-palmitoylglycerol 3-phosphate; enzyme: Glycerol-3-phosphate O-acyltransferase (GPT2, SCT1)
3. Palmityl-CoA + 1-palmitoylglycerol 3-phosphate => Coenzyme A + PA(10:0/15:1(9Z)); enzyme: oleoyl-CoA: lysophosphatidate acyltransferase (LOA1, ALE1, TGL4, SLC1, TGL5)
4. Transport: PA(10:0/15:1(9Z)) [Endoplasmic Reticulum] => PA(10:0/15:1(9Z)) [Mitochondrial Outer Membrane]; transporter: ERMES COMPLEX (MMM1, MDM12, MDM10, MDM34)
5. Transport: PA(10:0/15:1(9Z)) [Mitochondrial Outer Membrane] => PA(10:0/15:1(9Z)) [Inner Membrane]; transporter: Ups1/Mdm35p heterodimer (UPS1, MDM35)
6. Cytidine triphosphate + PA(10:0/15:1(9Z)) + Hydrogen Ion => Pyrophosphate + CDP-DG(10:0/15:1(9Z)); enzyme: Phosphatidate cytidylyltransferase (CDS1, TAM41); EC 2.7.7.41
7. Glycerol 3-phosphate + CDP-DG(10:0/15:1(9Z)) => Cytidine monophosphate + PGP(16:0/16:0) + Hydrogen Ion; enzyme: CDP-diacylglycerol--glycerol-3-phosphate 3-phosphatidyltransferase (PGS1); EC 2.7.8.5
8. Water + PGP(16:0/16:0) => PG(16:0/16:0) + Phosphate; enzyme: Phosphatidylglycerophosphatase GEP4, mitochondrial (GEP4); EC 3.1.3.27
9. PG(16:0/16:0) + CDP-DG(23:1(11Z)/24:1(9Z)) => Cytidine monophosphate + CL(10:0/15:1(9Z)/23:1(11Z)/24:1(9Z)) + Hydrogen Ion; enzyme: Cardiolipin synthase (CMP-forming) (CRD1); EC 2.7.8.41
10. CL(10:0/15:1(9Z)/23:1(11Z)/24:1(9Z)) => CL(10:0/15:1(9Z)/23:1(11Z)/24:1(9Z)) (the change is not specified)
11. CL(10:0/15:1(9Z)/23:1(11Z)/24:1(9Z)) => 1-MLCL(0:0/16:0/16:0/16:0); enzyme: lipase Cldp1 (CENPK1137D_3078)
12. 1-MLCL(0:0/16:0/16:0/16:0) => 2-MLCL(16:0/16:0/16:0/0:0)
13. 2-MLCL(16:0/16:0/16:0/0:0) => 2-MLCL(16:0/16:0/16:0/0:0) (the change is not specified)
14. 2-MLCL(16:0/16:0/16:0/0:0) => CL(10:0/15:1(9Z)/23:1(11Z)/24:1(9Z)); enzyme: transacylase Taz1p (CENPK1137D_1833)